A KEGG organism pathway
Organism: Caloranaerobacter azorensis (Prokaryotes > Bacteria > other Bacillota > Caloranaerobacter) (part 4 of 4)
The steps and any description are KEGG's general ones. This genome's genes are matched to them by orthology.

[Further reactions]
CMP <=> Cytidine. dCTP + Cytidine <=> dCDP + CMP (R02371). Catalysed by uridine kinase: G3A45_00770, udk.
CMP <=> Cytidine. dUTP + Cytidine <=> dUDP + CMP (R02372). Catalysed by uridine kinase: G3A45_00770, udk.
CDP <=> CMP. ATP + CMP <=> ADP + CDP (R00512, EC 2.7.4.25). Catalysed by CMP/dCMP kinase: G3A45_01245.
dUDP <=> dUMP. ATP + dUMP <=> ADP + dUDP (R02098, EC 2.7.4.9). Catalysed by dTMP kinase: G3A45_11195.
dUMP <=> dCMP. dCMP + H2O <=> dUMP + Ammonia (R01663, EC 3.5.4.12). Catalysed by dCMP deaminase: G3A45_10480.
dUTP <=> UTP. UTP + Formate <=> dUTP + CO2 + H2O (R11635, EC 1.1.98.6). Catalysed by ribonucleoside-triphosphate reductase (formate): G3A45_08045.
CTP <=> dCTP. CTP + Formate <=> dCTP + CO2 + H2O (R11636, EC 1.1.98.6). Catalysed by ribonucleoside-triphosphate reductase (formate): G3A45_08045.
(3S)-3,6-Diaminohexanoate <=> (3S,5S)-3,5-Diaminohexanoate (R03275, EC 5.4.3.3). Catalysed by beta-lysine 5,6-aminomutase alpha subunit: G3A45_10730; beta-lysine 5,6-aminomutase beta subunit: G3A45_10725.
(S)-5-Amino-3-oxohexanoic acid <=> L-3-Aminobutyryl-CoA. (S)-5-Amino-3-oxohexanoic acid + Acetyl-CoA <=> L-3-Aminobutyryl-CoA + Acetoacetate (R10564, EC 2.3.1.247). Catalysed by 3-keto-5-aminohexanoate cleavage enzyme: G3A45_10605.
L-3-Aminobutyryl-CoA <=> Crotonoyl-CoA. L-3-Aminobutyryl-CoA <=> Crotonoyl-CoA + Ammonia (R03030, EC 4.3.1.14). Catalysed by 3-aminobutyryl-CoA ammonia-lyase: G3A45_10610.
5-Aminopentanoate <=> D-Proline (R02825, EC 1.4.1.12). Catalysed by 2,4-diaminopentanoate dehydrogenase: G3A45_03845.
D-Lysine <=> (2R,5S)-2,5-Diaminohexanoate (R02852, EC 5.4.3.3). Catalysed by beta-lysine 5,6-aminomutase alpha subunit: G3A45_10730; beta-lysine 5,6-aminomutase beta subunit: G3A45_10725.
(2R,5S)-2,5-Diaminohexanoate <=> 2-Amino-5-oxohexanoate. (2R,5S)-2,5-Diaminohexanoate + H2O + NAD+ <=> 2-Amino-5-oxohexanoate + Ammonia + NADH + H+ (R04687, EC 1.4.1.12). Catalysed by 2,4-diaminopentanoate dehydrogenase: G3A45_03845.
(2R,5S)-2,5-Diaminohexanoate <=> 2-Amino-5-oxohexanoate. (2R,5S)-2,5-Diaminohexanoate + H2O + NADP+ <=> 2-Amino-5-oxohexanoate + Ammonia + NADPH + H+ (R04688, EC 1.4.1.12). Catalysed by 2,4-diaminopentanoate dehydrogenase: G3A45_03845.
L-Serine <=> Dehydroalanine. L-Serine <=> Dehydroalanine + H2O (R00590, EC 4.3.1.17). Catalysed by L-serine dehydratase: sdaAB, sdaAA.
L-Serine <=> 5,10-Methylenetetrahydromethanopterin. L-Serine + 5,6,7,8-Tetrahydromethanopterin <=> 5,10-Methylenetetrahydromethanopterin + Glycine + H2O (R09099, EC 2.1.2.1). Catalysed by glycine hydroxymethyltransferase: G3A45_03855.
alpha-D-Ribose 1-phosphate <=> D-Ribose 5-phosphate (R01057, EC 5.4.2.2, 5.4.2.7). Catalysed by phosphoglucomutase: G3A45_09765; phosphopentomutase: G3A45_01100.
UMP <=> UTP. UTP + H2O <=> UMP + Diphosphate (R00662, EC 3.6.1.-). Catalysed by nucleoside triphosphate pyrophosphatase: maf.
UMP <=> Uracil. UMP + Diphosphate <=> Uracil + 5-Phospho-alpha-D-ribose 1-diphosphate (R00966, EC 2.4.2.9). Catalysed by uracil phosphoribosyltransferase: upp (G3A45_10485); pyrimidine operon attenuation protein / uracil phosphoribosyltransferase: pyrR (G3A45_02445).
UMP <=> Uridine. UTP + Uridine <=> UDP + UMP (R00967). Catalysed by uridine kinase: G3A45_00770, udk.
UMP <=> Uridine. GTP + Uridine <=> GDP + UMP (R00968, EC 2.7.1.48). Catalysed by uridine kinase: G3A45_00770, udk.
UMP <=> Uridine. ITP + Uridine <=> IDP + UMP (R00970). Catalysed by uridine kinase: G3A45_00770, udk.
UMP <=> Uridine. dGTP + Uridine <=> dGDP + UMP (R01880). Catalysed by uridine kinase: G3A45_00770, udk.
UMP <=> Uridine. dTTP + Uridine <=> dTDP + UMP (R02097). Catalysed by uridine kinase: G3A45_00770, udk.
UMP <=> Uridine. dCTP + Uridine <=> dCDP + UMP (R02327). Catalysed by uridine kinase: G3A45_00770, udk.
UMP <=> Uridine. dUTP + Uridine <=> dUDP + UMP (R02332). Catalysed by uridine kinase: G3A45_00770, udk.
Thiamin diphosphate <=> Thiamin monophosphate. Thiamin diphosphate + H2O <=> Thiamin monophosphate + Orthophosphate (R00615, EC 3.6.1.-). Catalysed by ribosome biogenesis GTPase / thiamine phosphate phosphatase: rsgA.
Thiamin diphosphate <=> Thiamin triphosphate. Thiamin diphosphate + ADP <=> Thiamin triphosphate + AMP (R11319, EC 2.7.4.3). Catalysed by adenylate kinase: G3A45_07385.
meso-2,6-Diaminoheptanedioate <=> UDP-N-acetylmuramoyl-L-alanyl-gamma-D-glutamyl-meso-2,6-diaminopimelate. ATP + UDP-N-acetylmuramoyl-L-alanyl-D-glutamate + meso-2,6-Diaminoheptanedioate <=> ADP + Orthophosphate + UDP-N-acetylmuramoyl-L-alanyl-gamma-D-glutamyl-meso-2,6-diaminopimelate (R02788, EC 6.3.2.13). Catalysed by UDP-N-acetylmuramoyl-L-alanyl-D-glutamate--2,6-diaminopimelate ligase: G3A45_04890.
UDP-N-acetylmuramoyl-L-alanyl-gamma-D-glutamyl-meso-2,6-diaminopimelate <=> UDP-N-acetylmuramoyl-L-alanyl-D-glutamyl-6-carboxy-L-lysyl-D-alanyl-D-alanine. ATP + UDP-N-acetylmuramoyl-L-alanyl-gamma-D-glutamyl-meso-2,6-diaminopimelate + D-Alanyl-D-alanine <=> ADP + Orthophosphate + UDP-N-acetylmuramoyl-L-alanyl-D-glutamyl-6-carboxy-L-lysyl-D-alanyl-D-alanine (R04617, EC 6.3.2.10). Catalysed by UDP-N-acetylmuramoyl-tripeptide--D-alanyl-D-alanine ligase: G3A45_03215.
UDP-N-acetylmuramoyl-L-alanyl-D-glutamyl-6-carboxy-L-lysyl-D-alanyl-D-alanine <=> Undecaprenyl-diphospho-N-acetylmuramoyl-L-alanyl-D-glutamyl-meso-2,6-diaminopimeloyl-D-alanyl-D-alanine. UDP-N-acetylmuramoyl-L-alanyl-D-glutamyl-6-carboxy-L-lysyl-D-alanyl-D-alanine + di-trans,poly-cis-Undecaprenyl phosphate <=> UMP + Undecaprenyl-diphospho-N-acetylmuramoyl-L-alanyl-D-glutamyl-meso-2,6-diaminopimeloyl-D-alanyl-D-alanine (R05630, EC 2.7.8.13). Catalysed by phospho-N-acetylmuramoyl-pentapeptide-transferase: G3A45_04885.
Undecaprenyl-diphospho-N-acetylmuramoyl-L-alanyl-D-glutamyl-meso-2,6-diaminopimeloyl-D-alanyl-D-alanine <=> Undecaprenyl-diphospho-N-acetylmuramoyl-(N-acetylglucosamine)-L-alanyl-D-glutamyl-meso-2,6-diaminopimeloyl-D-alanyl-D-alanine. Undecaprenyl-diphospho-N-acetylmuramoyl-L-alanyl-D-glutamyl-meso-2,6-diaminopimeloyl-D-alanyl-D-alanine + UDP-N-acetyl-alpha-D-glucosamine <=> Undecaprenyl-diphospho-N-acetylmuramoyl-(N-acetylglucosamine)-L-alanyl-D-glutamyl-meso-2,6-diaminopimeloyl-D-alanyl-D-alanine + UDP (R05032, EC 2.4.1.227). Catalysed by UDP-N-acetylglucosamine--N-acetylmuramyl-(pentapeptide) pyrophosphoryl-undecaprenol N-acetylglucosamine transferase: murG (G3A45_04870).
Sucrose <=> D-Glucose + D-Fructose. Sucrose + H2O <=> D-Fructose + D-Glucose (R00801, EC 3.2.1.20). Catalysed by alpha-glucosidase: G3A45_08105.
D-Glucuronolactone <=> D-Glucarate. D-Glucuronolactone + NAD+ + 2 H2O <=> D-Glucarate + NADH + H+ (R02957, EC 1.2.1.3). Catalysed by aldehyde dehydrogenase (NAD+): G3A45_08030.
Indole-3-acetaldehyde <=> Indole-3-acetate. Indole-3-acetaldehyde + NAD+ + H2O <=> Indole-3-acetate + NADH + H+ (R02678, EC 1.2.1.3). Catalysed by aldehyde dehydrogenase (NAD+): G3A45_08030.
Nicotinate D-ribonucleoside <=> Nicotinate. Nicotinate D-ribonucleoside + Orthophosphate <=> Nicotinate + alpha-D-Ribose 1-phosphate + H+ (R02295, EC 2.4.2.1). Catalysed by purine-nucleoside phosphorylase: G3A45_01105, G3A45_01110.
NAD+ <=> NADP+. ATP + NAD+ <=> ADP + NADP+ (R00104, EC 2.7.1.23). Catalysed by NAD+ kinase: G3A45_03145.
dGDP <=> dGTP. dGTP + Pyruvate <=> dGDP + Phosphoenolpyruvate (R01858, EC 2.7.1.40). Catalysed by pyruvate kinase: pyk.
dGDP <=> dGMP. ATP + dGMP <=> ADP + dGDP (R02090, EC 2.7.4.8). Catalysed by guanylate kinase: gmk.
dCDP <=> dCMP. ATP + dCMP <=> ADP + dCDP (R01665, EC 2.7.4.25). Catalysed by CMP/dCMP kinase: G3A45_01245.
L-Alanine <=> D-Alanine (R00401, EC 5.1.1.1). Catalysed by alanine racemase: alr (G3A45_06355).
L-Citrulline <=> L-Arginine. L-Arginine + H2O <=> L-Citrulline + Ammonia (R00552, EC 3.5.3.6). Catalysed by arginine deiminase: arcA (G3A45_12225).
Indole <=> L-Tryptophan. L-Tryptophan + H2O <=> Indole + Pyruvate + Ammonia (R00673, EC 4.1.99.1). Catalysed by tryptophanase: G3A45_06025.
O-Phospho-L-serine <=> L-Cysteine. O-Phospho-L-serine + Hydrogen sulfide <=> L-Cysteine + Orthophosphate (R07274, EC 2.5.1.47). Catalysed by cysteine synthase: cysK, G3A45_11485.
Thymine <=> Thymidine. Thymidine + Orthophosphate <=> Thymine + 2-Deoxy-D-ribose 1-phosphate (R01570, EC 2.4.2.2). Catalysed by pyrimidine-nucleoside phosphorylase: G3A45_01115.
dTTP <=> dTMP. dTTP + H2O <=> dTMP + Diphosphate (R11323, EC 3.6.1.-). Catalysed by nucleoside triphosphate pyrophosphatase: maf.
7,8-Diaminononanoate <=> 8-Amino-7-(carboxyamino)nonanoate. 7,8-Diaminononanoate + CO2 <=> 8-Amino-7-(carboxyamino)nonanoate (R12933, EC 6.3.3.3). Catalysed by dethiobiotin synthetase: bioD.
Biotin <=> Biotinyl-5'-AMP. ATP + Biotin <=> Diphosphate + Biotinyl-5'-AMP (R01074, EC 6.3.4.15). Catalysed by BirA family transcriptional regulator, biotin operon repressor / biotin---[acetyl-CoA-carboxylase] ligase: G3A45_12785.
Biotinyl-5'-AMP <=> Holo-[carboxylase]. Biotinyl-5'-AMP + Apo-[carboxylase] <=> AMP + Holo-[carboxylase] (R05145, EC 6.3.4.15). Catalysed by BirA family transcriptional regulator, biotin operon repressor / biotin---[acetyl-CoA-carboxylase] ligase: G3A45_12785.
Starch <=> Dextrin. Starch <=> Dextrin + Maltose (R02112, EC 3.2.1.133). Catalysed by cyclomaltodextrinase / maltogenic alpha-amylase / neopullulanase: G3A45_08150.
Cyclomaltodextrin <=> Maltodextrin. Cyclomaltodextrin + H2O <=> Maltodextrin (R03122, EC 3.2.1.54). Catalysed by cyclomaltodextrinase / maltogenic alpha-amylase / neopullulanase: G3A45_08150.
Maltodextrin <=> Maltose. Maltodextrin + H2O <=> Maltose (R11262, EC 3.2.1.133). Catalysed by cyclomaltodextrinase / maltogenic alpha-amylase / neopullulanase: G3A45_08150.
Maltose <=> D-Glucose. Maltose + H2O <=> 2 D-Glucose (R00028, EC 3.2.1.20). Catalysed by alpha-glucosidase: G3A45_08105.
Maltose <=> D-Glucose. Maltose + Orthophosphate <=> D-Glucose + beta-D-Glucose 1-phosphate (R01555, EC 2.4.1.8). Catalysed by maltose phosphorylase: G3A45_08065.
Trimethylamine <=> Betaine. Acetyl phosphate + Trimethylamine + Thioredoxin disulfide + H2O <=> Betaine + Orthophosphate + Thioredoxin (R07228, EC 1.21.4.4). Catalysed by glycine/sarcosine/betaine reductase complex component A: G3A45_03305; glycine/sarcosine/betaine reductase complex component C subunit alpha: G3A45_03290; glycine/sarcosine/betaine reductase complex component C subunit beta: G3A45_03295.
Propanoate <=> Propanoyl phosphate. ATP + Propanoate <=> ADP + Propanoyl phosphate (R01353, EC 2.7.2.1). Catalysed by acetate kinase: G3A45_02260.
D-Galactosamine 6-phosphate <=> D-Tagatose 6-phosphate. D-Galactosamine 6-phosphate + H2O <=> D-Tagatose 6-phosphate + Ammonia (R08365, EC 3.5.99.-). Catalysed by D-galactosamine 6-phosphate deaminase/isomerase: G3A45_10080.
D-Tagatose 6-phosphate <=> D-Tagatose 1,6-bisphosphate. D-Tagatose 6-phosphate + ATP <=> D-Tagatose 1,6-bisphosphate + ADP (R03236, EC 2.7.1.11, 2.7.1.144). Catalysed by 6-phosphofructokinase 1: pfkA; tagatose 6-phosphate kinase: pfkB (G3A45_10035).
D-Tagatose 1,6-bisphosphate <=> D-Glyceraldehyde 3-phosphate. D-Tagatose 1,6-bisphosphate <=> Glycerone phosphate + D-Glyceraldehyde 3-phosphate (R01069, EC 4.1.2.40). Catalysed by tagatose 1,6-diphosphate aldolase GatY/KbaY: G3A45_10040.
D-Tagatose 6-phosphate <=> D-Tagatose 1,6-bisphosphate. CTP + D-Tagatose 6-phosphate <=> CDP + D-Tagatose 1,6-bisphosphate (R03237, EC 2.7.1.11). Catalysed by 6-phosphofructokinase 1: pfkA.
D-Tagatose 6-phosphate <=> D-Tagatose 1,6-bisphosphate. UTP + D-Tagatose 6-phosphate <=> UDP + D-Tagatose 1,6-bisphosphate (R03238, EC 2.7.1.11). Catalysed by 6-phosphofructokinase 1: pfkA.
D-Tagatose 6-phosphate <=> D-Tagatose 1,6-bisphosphate. ITP + D-Tagatose 6-phosphate <=> IDP + D-Tagatose 1,6-bisphosphate (R03239, EC 2.7.1.11). Catalysed by 6-phosphofructokinase 1: pfkA.
4-Aminobutyraldehyde <=> 4-Aminobutanoate. 4-Aminobutyraldehyde + NADP+ + H2O <=> 4-Aminobutanoate + NADPH + H+ (R01986, EC 1.2.1.3). Catalysed by aldehyde dehydrogenase (NAD+): G3A45_08030.
4-Aminobutyraldehyde <=> 4-Aminobutanoate. 4-Aminobutyraldehyde + NAD+ + H2O <=> 4-Aminobutanoate + NADH + H+ (R02549, EC 1.2.1.3). Catalysed by aldehyde dehydrogenase (NAD+): G3A45_08030.
Putrescine <=> N-Acetylputrescine. Acetyl-CoA + Putrescine <=> CoA + N-Acetylputrescine (R01154, EC 2.3.1.57). Catalysed by diamine N-acetyltransferase: G3A45_09980.
3,4-Dihydroxymandelaldehyde <=> 3,4-Dihydroxyphenylethyleneglycol. 3,4-Dihydroxyphenylethyleneglycol + NAD+ <=> 3,4-Dihydroxymandelaldehyde + NADH + H+ (R04880, EC 1.1.1.1). Catalysed by acetaldehyde dehydrogenase / alcohol dehydrogenase: adhE; alcohol dehydrogenase: yiaY (G3A45_08695).
3'-Phosphoadenylyl sulfate <=> Adenylyl sulfate. 3'-Phosphoadenylyl sulfate + H2O <=> Adenylyl sulfate + Orthophosphate (R00508, EC 3.1.3.7). Catalysed by bifunctional oligoribonuclease and PAP phosphatase NrnA: G3A45_01780.
Lactose <=> alpha-D-Glucose + D-Galactose. Lactose + H2O <=> alpha-D-Glucose + D-Galactose (R01678, EC 3.2.1.23). Catalysed by evolved beta-galactosidase subunit alpha: ebgA (G3A45_06855).
sn-Glycerol 3-phosphate <=> Glycerone phosphate. sn-Glycerol 3-phosphate + NAD+ <=> Glycerone phosphate + NADH + H+ (R00842, EC 1.1.1.94). Catalysed by glycerol-3-phosphate dehydrogenase (NAD(P)+): G3A45_04765.
sn-Glycerol 3-phosphate <=> Glycerone phosphate. sn-Glycerol 3-phosphate + NADP+ <=> Glycerone phosphate + NADPH + H+ (R00844, EC 1.1.1.94). Catalysed by glycerol-3-phosphate dehydrogenase (NAD(P)+): G3A45_04765.
sn-Glycerol 3-phosphate <=> 1-Acyl-sn-glycerol 3-phosphate. Acyl phosphate + sn-Glycerol 3-phosphate <=> 1-Acyl-sn-glycerol 3-phosphate + Orthophosphate (R12241, EC 2.3.1.275). Catalysed by acyl phosphate:glycerol-3-phosphate acyltransferase: plsY (G3A45_04770).
1,2-Diacyl-sn-glycerol <=> Phosphatidate. ATP + 1,2-Diacyl-sn-glycerol <=> ADP + Phosphatidate (R02240, EC 2.7.1.107). Catalysed by diacylglycerol kinase (ATP): G3A45_03085.
N-Acetyl-D-glucosamine 6-phosphate <=> D-Glucosamine 6-phosphate. N-Acetyl-D-glucosamine 6-phosphate + H2O <=> D-Glucosamine 6-phosphate + Acetate (R02059, EC 3.5.1.25). Catalysed by N-acetylglucosamine-6-phosphate deacetylase: nagA (G3A45_10050), nagA (G3A45_10125).
CDP-diacylglycerol <=> Phosphatidylglycerophosphate. CDP-diacylglycerol + sn-Glycerol 3-phosphate <=> CMP + Phosphatidylglycerophosphate (R01801, EC 2.7.8.5). Catalysed by CDP-diacylglycerol---glycerol-3-phosphate 3-phosphatidyltransferase: pgsA (G3A45_01700).
CDP-diacylglycerol + Phosphatidylglycerol <=> Cardiolipin. Phosphatidylglycerol + CDP-diacylglycerol <=> Cardiolipin + CMP (R02030, EC 2.7.8.41). Catalysed by cardiolipin synthase (CMP-forming): pgsA (G3A45_05415).
D-Glucose 6-phosphate <=> D-Glucose. ATP + D-Glucose <=> ADP + D-Glucose 6-phosphate (R00299, EC 2.7.1.2). Catalysed by glucokinase: G3A45_06055.
D-Glucose 6-phosphate <=> D-Fructose 6-phosphate (R00771, EC 5.3.1.9). Catalysed by glucose-6-phosphate isomerase: G3A45_12520.
D-Ornithine <=> (2R,4S)-2,4-Diaminopentanoate (R02461, EC 5.4.3.5). Catalysed by D-ornithine 4,5-aminomutase subunit beta: G3A45_03825; D-ornithine 4,5-aminomutase subunit alpha: G3A45_03830.
(2R,4S)-2,4-Diaminopentanoate <=> 2-Amino-4-oxopentanoic acid. (2R,4S)-2,4-Diaminopentanoate + H2O + NAD+ <=> 2-Amino-4-oxopentanoic acid + Ammonia + NADH + H+ (R04200, EC 1.4.1.12, 1.4.1.26). Catalysed by 2,4-diaminopentanoate dehydrogenase: G3A45_03845.
(2R,4S)-2,4-Diaminopentanoate <=> 2-Amino-4-oxopentanoic acid. (2R,4S)-2,4-Diaminopentanoate + NADP+ + H2O <=> 2-Amino-4-oxopentanoic acid + NADPH + Ammonia + H+ (R04201, EC 1.4.1.12). Catalysed by 2,4-diaminopentanoate dehydrogenase: G3A45_03845.
Cys-Gly <=> Glycine + L-Cysteine. Cys-Gly + H2O <=> L-Cysteine + Glycine (R00899, EC 3.4.13.-). Catalysed by dipeptidase D: G3A45_00650, G3A45_12220.
R-S-Cysteinylglycine <=> S-Substituted L-cysteine. R-S-Cysteinylglycine + H2O <=> S-Substituted L-cysteine + Glycine (R04951, EC 3.4.13.-). Catalysed by dipeptidase D: G3A45_00650, G3A45_12220.
L-Asparagine <=> L-Aspartate. L-Asparagine + H2O <=> L-Aspartate + Ammonia (R00485, EC 3.5.1.1). Catalysed by L-asparaginase: G3A45_00265.
ITP <=> IMP. ITP + H2O <=> IMP + Diphosphate (R00720, EC 3.6.1.66). Catalysed by XTP/dITP diphosphohydrolase: G3A45_08855.
Ethanol <=> Acetaldehyde. Ethanol + NAD+ <=> Acetaldehyde + NADH + H+ (R00754, EC 1.1.1.1). Catalysed by acetaldehyde dehydrogenase / alcohol dehydrogenase: adhE; alcohol dehydrogenase: yiaY.
ADP-ribose <=> D-Ribose 5-phosphate. ADP-ribose + H2O <=> AMP + D-Ribose 5-phosphate (R01054, EC 3.6.1.13, 3.6.1.-). Catalysed by ADP-ribose diphosphatase: G3A45_01085.
Butanal <=> Butanoyl-CoA. Butanal + CoA + NAD+ <=> Butanoyl-CoA + NADH + H+ (R01172, EC 1.2.1.10). Catalysed by acetaldehyde dehydrogenase / alcohol dehydrogenase: adhE.
Butanoylphosphate <=> Butanoyl-CoA. Butanoyl-CoA + Orthophosphate <=> CoA + Butanoylphosphate (R01174, EC 2.3.1.19). Catalysed by phosphate butyryltransferase: ptb (G3A45_06980), G3A45_07760.
2-Oxosuccinamate <=> Oxaloacetate. 2-Oxosuccinamate + H2O <=> Oxaloacetate + Ammonia (R00348, EC 3.5.1.3). Catalysed by omega-amidase: G3A45_05535.
Cob(I)alamin <=> Cobamide coenzyme. ATP + Cob(I)alamin <=> Triphosphate + Cobamide coenzyme (R01492, EC 2.5.1.17). Catalysed by cob(I)alamin adenosyltransferase: G3A45_03485, cobO.
Butanoylphosphate <=> Butanoic acid. ATP + Butanoic acid <=> ADP + Butanoylphosphate (R01688, EC 2.7.2.7). Catalysed by butyrate kinase: buk (G3A45_06985).
Butanoic acid <=> Butanoyl-CoA. Butanoyl-CoA + Acetate <=> Butanoic acid + Acetyl-CoA (R01179, EC 2.8.3.8). Catalysed by acetate CoA/acetoacetate CoA-transferase alpha subunit: atoD; acetate CoA/acetoacetate CoA-transferase beta subunit: G3A45_10460.
(R)-S-Lactoylglutathione <=> (R)-Lactate. (R)-S-Lactoylglutathione + H2O <=> Glutathione + (R)-Lactate (R01736, EC 3.1.2.6). Catalysed by hydroxyacylglutathione hydrolase: G3A45_03925.
Imidazole-4-acetaldehyde <=> Imidazole-4-acetate. Imidazole-4-acetaldehyde + NAD+ + H2O <=> Imidazole-4-acetate + NADH + H+ (R04065, EC 1.2.1.3). Catalysed by aldehyde dehydrogenase (NAD+): G3A45_08030.
Nicotinamide-beta-riboside <=> Nicotinamide. Nicotinamide-beta-riboside + Orthophosphate <=> Nicotinamide + alpha-D-Ribose 1-phosphate (R02294, EC 2.4.2.1). Catalysed by purine-nucleoside phosphorylase: G3A45_01105, G3A45_01110.
Nicotinamide D-ribonucleotide <=> NAD+. ATP + Nicotinamide D-ribonucleotide <=> Diphosphate + NAD+ (R00137, EC 2.7.7.18). Catalysed by nicotinate-nucleotide adenylyltransferase: G3A45_04635.
Deoxycytidine <=> Deoxyuridine. Deoxycytidine + H2O <=> Deoxyuridine + Ammonia (R02485, EC 3.5.4.5). Catalysed by cytidine deaminase: G3A45_02630.
Deoxyuridine <=> Uracil. Deoxyuridine + Orthophosphate <=> Uracil + 2-Deoxy-D-ribose 1-phosphate (R02484, EC 2.4.2.2, 2.4.2.1). Catalysed by pyrimidine-nucleoside phosphorylase: G3A45_01115; purine-nucleoside phosphorylase: G3A45_01105, G3A45_01110.
beta-D-Fructose 6-phosphate <=> alpha-D-Glucose 6-phosphate. alpha-D-Glucose 6-phosphate <=> beta-D-Fructose 6-phosphate (R02740, EC 5.3.1.9). Catalysed by glucose-6-phosphate isomerase: G3A45_12520.
2-Deoxy-D-ribose 1-phosphate <=> 2-Deoxy-D-ribose 5-phosphate (R02749, EC 5.4.2.7). Catalysed by phosphopentomutase: G3A45_01100.
2-Deoxy-D-ribose 5-phosphate <=> D-Glyceraldehyde 3-phosphate. 2-Deoxy-D-ribose 5-phosphate <=> D-Glyceraldehyde 3-phosphate + Acetaldehyde (R01066, EC 4.1.2.4). Catalysed by deoxyribose-phosphate aldolase: deoC (G3A45_05050).
3-Oxoacyl-[acyl-carrier protein] <=> (3R)-3-Hydroxyacyl-[acyl-carrier protein]. (3R)-3-Hydroxyacyl-[acyl-carrier protein] + NADP+ <=> 3-Oxoacyl-[acyl-carrier protein] + NADPH + H+ (R02767, EC 1.1.1.100). Catalysed by 3-oxoacyl-[acyl-carrier protein] reductase: fabG.
(3R)-3-Hydroxyacyl-[acyl-carrier protein] <=> trans-2,3-Dehydroacyl-[acyl-carrier protein]. (3R)-3-Hydroxyacyl-[acyl-carrier protein] <=> trans-2,3-Dehydroacyl-[acyl-carrier protein] + H2O (R10208, EC 4.2.1.59). Catalysed by 3-hydroxyacyl-[acyl-carrier-protein] dehydratase: fabZ.
UDP-N-acetylmuramoyl-L-alanine <=> UDP-N-acetylmuramoyl-L-alanyl-D-glutamate. ATP + UDP-N-acetylmuramoyl-L-alanine + D-Glutamate <=> ADP + Orthophosphate + UDP-N-acetylmuramoyl-L-alanyl-D-glutamate (R02783, EC 6.3.2.9). Catalysed by UDP-N-acetylmuramoylalanine--D-glutamate ligase: G3A45_04880.
UDP-N-acetylmuramoyl-L-alanyl-gamma-D-glutamyl-L-lysine <=> UDPMurNAc(oyl-L-Ala-D-gamma-Glu-L-Lys-D-Ala-D-Ala). ATP + UDP-N-acetylmuramoyl-L-alanyl-gamma-D-glutamyl-L-lysine + D-Alanyl-D-alanine <=> ADP + Orthophosphate + UDPMurNAc(oyl-L-Ala-D-gamma-Glu-L-Lys-D-Ala-D-Ala) (R04573, EC 6.3.2.10). Catalysed by UDP-N-acetylmuramoyl-tripeptide--D-alanyl-D-alanine ligase: G3A45_03215.
UDPMurNAc(oyl-L-Ala-D-gamma-Glu-L-Lys-D-Ala-D-Ala) <=> MurAc(oyl-L-Ala-D-gamma-Glu-L-Lys-D-Ala-D-Ala)-diphospho-undecaprenol. UDPMurNAc(oyl-L-Ala-D-gamma-Glu-L-Lys-D-Ala-D-Ala) + di-trans,poly-cis-Undecaprenyl phosphate <=> UMP + MurAc(oyl-L-Ala-D-gamma-Glu-L-Lys-D-Ala-D-Ala)-diphospho-undecaprenol (R05629, EC 2.7.8.13). Catalysed by phospho-N-acetylmuramoyl-pentapeptide-transferase: G3A45_04885.
MurAc(oyl-L-Ala-D-gamma-Glu-L-Lys-D-Ala-D-Ala)-diphospho-undecaprenol <=> Undecaprenyl-diphospho-N-acetylmuramoyl-(N-acetylglucosamine)-L-alanyl-gamma-D-glutamyl-L-lysyl-D-alanyl-D-alanine. MurAc(oyl-L-Ala-D-gamma-Glu-L-Lys-D-Ala-D-Ala)-diphospho-undecaprenol + UDP-N-acetyl-alpha-D-glucosamine <=> Undecaprenyl-diphospho-N-acetylmuramoyl-(N-acetylglucosamine)-L-alanyl-gamma-D-glutamyl-L-lysyl-D-alanyl-D-alanine + UDP (R05662, EC 2.4.1.227). Catalysed by UDP-N-acetylglucosamine--N-acetylmuramyl-(pentapeptide) pyrophosphoryl-undecaprenol N-acetylglucosamine transferase: murG.
XTP <=> Xanthosine 5'-phosphate. XTP + H2O <=> Xanthosine 5'-phosphate + Diphosphate (R02720, EC 3.6.1.66). Catalysed by XTP/dITP diphosphohydrolase: G3A45_08855.
Pantetheine <=> Pantetheine 4'-phosphate. ATP + Pantetheine <=> ADP + Pantetheine 4'-phosphate (R02971, EC 2.7.1.33). Catalysed by type III pantothenate kinase: G3A45_12790.
UDP-N-acetylmuramoyl-L-alanine <=> UDP-N-acetylmuramate. ATP + UDP-N-acetylmuramate + L-Alanine <=> ADP + Orthophosphate + UDP-N-acetylmuramoyl-L-alanine (R03193, EC 6.3.2.8). Catalysed by UDP-N-acetylmuramate--alanine ligase: G3A45_12615.
4-Trimethylammoniobutanal <=> 4-Trimethylammoniobutanoate. 4-Trimethylammoniobutanal + NAD+ + H2O <=> 4-Trimethylammoniobutanoate + NADH + H+ (R03283, EC 1.2.1.3). Catalysed by aldehyde dehydrogenase (NAD+): G3A45_08030.
Carbamate <=> Carbamoyl phosphate. ATP + Carbamate <=> ADP + Carbamoyl phosphate (R01395, EC 2.7.2.2). Catalysed by carbamate kinase: arcC.
D-Allose 6-phosphate <=> D-Allulose 6-phosphate (R09030, EC 5.3.1.6). Catalysed by ribose 5-phosphate isomerase B: rpiB.
Selenophosphoric acid <=> L-Selenocysteinyl-tRNA(Sec). L-Seryl-tRNA(Sec) + Selenophosphoric acid <=> L-Selenocysteinyl-tRNA(Sec) + Orthophosphate (R08219, EC 2.9.1.1). Catalysed by L-seryl-tRNA(Ser) seleniumtransferase: G3A45_04570.
Glutaminyl-tRNA <=> L-Glutamine. ATP + L-Glutamine + tRNA(Gln) <=> AMP + Diphosphate + Glutaminyl-tRNA (R03652, EC 6.1.1.18). Catalysed by glutaminyl-tRNA synthetase: G3A45_12210.
Glutaminyl-tRNA <=> L-Glutamyl-tRNA(Gln). Glutaminyl-tRNA + L-Glutamate + Orthophosphate + ADP <=> L-Glutamyl-tRNA(Gln) + L-Glutamine + ATP + H2O (R03905, EC 6.3.5.7). Catalysed by aspartyl-tRNA(Asn)/glutamyl-tRNA(Gln) amidotransferase subunit A: gatA (G3A45_08920); aspartyl-tRNA(Asn)/glutamyl-tRNA(Gln) amidotransferase subunit B: gatB (G3A45_08915); aspartyl-tRNA(Asn)/glutamyl-tRNA(Gln) amidotransferase subunit C: gatC (G3A45_08925).
L-Glutamyl-tRNA(Gln) <=> L-Glutamate. ATP + L-Glutamate + tRNA(Gln) <=> AMP + Diphosphate + L-Glutamyl-tRNA(Gln) (R03651, EC 6.1.1.24). Catalysed by nondiscriminating glutamyl-tRNA synthetase: G3A45_07615.
2-Methylbut-2-enoyl-CoA <=> (S)-2-Methylbutanoyl-CoA. (S)-2-Methylbutanoyl-CoA + Acceptor <=> 2-Methylbut-2-enoyl-CoA + Reduced acceptor (R03172, EC 1.3.8.1). Catalysed by butyryl-CoA dehydrogenase: G3A45_00360.
5-Hydroxyindoleacetaldehyde <=> 5-Hydroxyindoleacetate. 5-Hydroxyindoleacetaldehyde + NAD+ + H2O <=> 5-Hydroxyindoleacetate + H+ + NADH (R04903, EC 1.2.1.3). Catalysed by aldehyde dehydrogenase (NAD+): G3A45_08030.
L-Selenocystathionine <=> Selenohomocysteine. L-Selenocystathionine + H2O <=> Selenohomocysteine + Ammonia + Pyruvate (R04941, EC 4.4.1.13). Catalysed by cysteine-S-conjugate beta-lyase: G3A45_06745.
L-Selenomethionine <=> Methaneselenol. L-Selenomethionine + H2O <=> Methaneselenol + Ammonia + 2-Oxobutanoate (R04770, EC 4.4.1.11). Catalysed by methionine-gamma-lyase: megL.
L-Selenomethionine <=> Selenomethionyl-tRNA(Met). ATP + L-Selenomethionine + tRNA(Met) <=> AMP + Diphosphate + Selenomethionyl-tRNA(Met) (R04773, EC 6.1.1.10). Catalysed by methionyl-tRNA synthetase: metG (G3A45_11135).
trans-3-Chloroacrylic acid <=> trans-3-Chloroallyl aldehyde. trans-3-Chloroallyl aldehyde + H2O <=> trans-3-Chloroacrylic acid + 2 H+ (R05237, EC 1.2.1.3). Catalysed by aldehyde dehydrogenase (NAD+): G3A45_08030.
trans-3-Chloroallyl aldehyde <=> trans-3-Chloro-2-propene-1-ol. trans-3-Chloro-2-propene-1-ol + NAD+ <=> trans-3-Chloroallyl aldehyde + NADH + H+ (R05233, EC 1.1.1.1). Catalysed by acetaldehyde dehydrogenase / alcohol dehydrogenase: adhE; alcohol dehydrogenase: yiaY.
cis-3-Chloroacrylic acid <=> cis-3-Chloroallyl aldehyde. cis-3-Chloroallyl aldehyde + H2O <=> cis-3-Chloroacrylic acid + 2 H+ (R05238, EC 1.2.1.3). Catalysed by aldehyde dehydrogenase (NAD+): G3A45_08030.
cis-3-Chloroallyl aldehyde <=> cis-3-Chloro-2-propene-1-ol. cis-3-Chloro-2-propene-1-ol + NAD+ <=> cis-3-Chloroallyl aldehyde + NADH + H+ (R05234, EC 1.1.1.1). Catalysed by acetaldehyde dehydrogenase / alcohol dehydrogenase: adhE; alcohol dehydrogenase: yiaY.
Chloroacetic acid <=> Chloroacetaldehyde. Chloroacetaldehyde + NAD+ + H2O <=> Chloroacetic acid + NADH + H+ (R05286, EC 1.2.1.3). Catalysed by aldehyde dehydrogenase (NAD+): G3A45_08030.
Cobalt-precorrin 3 <=> Cobalt-precorrin 4. Cobalt-precorrin 3 + S-Adenosyl-L-methionine <=> Cobalt-precorrin 4 + S-Adenosyl-L-homocysteine (R05809, EC 2.1.1.131). Catalysed by precorrin-3B C17-methyltransferase / cobalt-factor III methyltransferase: cobJ.
L-Allothreonine <=> Glycine. L-Allothreonine <=> Glycine + Acetaldehyde (R06171, EC 4.1.2.48). Catalysed by threonine aldolase: ltaE.
(R)-Lipoate <=> Lipoyl-AMP. ATP + (R)-Lipoate <=> Diphosphate + Lipoyl-AMP (R07770, EC 6.3.1.20). Catalysed by lipoate---protein ligase: G3A45_09845.
N-Acetyl-D-galactosamine <=> N-Acetyl-D-galactosamine 6-phosphate. N-Acetyl-D-galactosamine + Protein N(pi)-phospho-L-histidine <=> N-Acetyl-D-galactosamine 6-phosphate + Protein histidine (R08366, EC 2.7.1.-). Catalysed by N-acetylgalactosamine PTS system EIIA component: G3A45_10060; N-acetylgalactosamine PTS system EIIB component: agaV (G3A45_10075); N-acetylgalactosamine PTS system EIIC component: G3A45_10070; N-acetylgalactosamine PTS system EIID component: G3A45_10065.
D-Galactosamine <=> D-Galactosamine 6-phosphate. D-Galactosamine + Protein N(pi)-phospho-L-histidine <=> D-Galactosamine 6-phosphate + Protein histidine (R08367, EC 2.7.1.-). Catalysed by N-acetylgalactosamine PTS system EIIA component: G3A45_10060.
(S)-2-Aminobutanoate <=> 2-Oxobutanoate. (S)-2-Aminobutanoate + 2-Oxoglutarate <=> 2-Oxobutanoate + L-Glutamate (R10991, EC 2.6.1.42). Catalysed by branched-chain amino acid aminotransferase: G3A45_08595.
(R)-Lipoate <=> Enzyme N6-(lipoyl)lysine. ATP + (R)-Lipoate + [Lipoyl-carrier protein]-L-lysine <=> Protein N6-(lipoyl)lysine + AMP + Diphosphate (R11143, EC 6.3.1.20). Catalysed by lipoate---protein ligase: G3A45_09845.
Acyl-[acyl-carrier protein] <=> Acyl phosphate. Acyl-[acyl-carrier protein] + Orthophosphate <=> Acyl phosphate + Acyl-carrier protein (R12240, EC 2.3.1.274). Catalysed by phosphate acyltransferase: plsX (G3A45_02240).
(R)-Lipoate <=> Lipoylprotein. ATP + (R)-Lipoate + Glycine cleavage system H <=> Lipoylprotein + AMP + Diphosphate (R12433, EC 6.3.1.20). Catalysed by lipoate---protein ligase: G3A45_09845.
Dihydrolipoate <=> Dihydrolipoyl-AMP. ATP + Dihydrolipoate <=> Dihydrolipoyl-AMP + Diphosphate (R12434). Catalysed by lipoate---protein ligase: G3A45_09845.
Acyl-[acyl-carrier protein] + Malonyl-[acyl-carrier protein] <=> 3-Oxoacyl-[acyl-carrier protein] + CO2 + Acyl-carrier protein (R02768, EC 2.3.1.179). Catalysed by 3-oxoacyl-[acyl-carrier-protein] synthase II: fabF.

[Other genes on the map]
atpB (G3A45_10370): F0F1 ATP synthase subunit A [K02108]
G3A45_10360: F0F1 ATP synthase subunit B [K02109]
atpE (G3A45_10365): ATP synthase F0 subunit C [K02110]
G3A45_10350: F0F1 ATP synthase subunit alpha [K02111; EC 7.1.2.2, 7.2.2.1]
atpD (G3A45_10340): F0F1 ATP synthase subunit beta [K02112; EC 7.1.2.2, 7.2.2.1]
G3A45_10355: F0F1 ATP synthase subunit delta [K02113]
G3A45_10335: F0F1 ATP synthase subunit epsilon [K02114]
atpG (G3A45_10345): ATP synthase F1 subunit gamma [K02115]
nagB (G3A45_10120): glucosamine-6-phosphate deaminase [K02564; EC 3.5.99.6]
G3A45_04155: PBP1A family penicillin-binding protein [K05366; EC 2.4.99.28, 3.4.16.4]
G3A45_03645: hypothetical protein [K05515; EC 3.4.16.4]
G3A45_04285: penicillin-binding protein [K05515; EC 3.4.16.4]
G3A45_01125: D-alanyl-D-alanine carboxypeptidase [K07258; EC 3.4.16.4]
G3A45_01165: D-alanyl-D-alanine carboxypeptidase [K07258; EC 3.4.16.4]
G3A45_04610: D-alanyl-D-alanine carboxypeptidase [K07258; EC 3.4.16.4]
G3A45_04895: stage V sporulation protein D [K08384]

The pathway described above: Metabolic pathways - Caloranaerobacter azorensis
KEGG pathway cazo01100

[Modules complete in this genome]
Cysteine biosynthesis, serine => cysteine (M00021)
Polyamine biosynthesis, arginine => agmatine => putrescine => spermidine (M00133)
C1-unit interconversion, prokaryotes (M00140)
Histidine degradation, histidine => N-formiminoglutamate => glutamate (M00045)
Glycolysis, core module involving three-carbon compounds (M00002)
Gluconeogenesis, oxaloacetate => fructose-6P (M00003)
PRPP biosynthesis, ribose-5P => PRPP (M00005)
Glycolysis (Embden-Meyerhof pathway), glucose => pyruvate (M00001)
NAD biosynthesis, aspartate => quinolinate => NAD (M00115)
Pentose phosphate pathway, non-oxidative phase, fructose-6P => ribose-5P (M00007)
Cobalamin biosynthesis, cobyrinate a,c-diamide => cobalamin (M00122)
UDP-Glc biosynthesis, Glc => UDP-Glc (M00549)
UDP-Gal biosynthesis, Gal => UDP-Gal (M00554)
F-type ATPase, prokaryotes and chloroplasts (M00157)
Phosphate acetyltransferase-acetate kinase pathway, acetyl-CoA => acetate (M00579)
Fatty acid biosynthesis, initiation (M00082)
Fatty acid biosynthesis, elongation (M00083)
Pyruvate oxidation, pyruvate => acetyl-CoA (M00307)
Phosphatidylethanolamine (PE) biosynthesis, PA => PS => PE (M00093)
dTDP-L-Rha biosynthesis, Glc-1P => dTDP-L-Rha (M00793)
UDP-GlcNAc biosynthesis, prokaryotes, Fru-6P => UDP-GlcNAc (M00909)
Pyridoxal phosphate biosynthesis, R5P + glyceraldehyde-3P + glutamine => pyridoxal-P (M00916)
UDP-MurNAc biosynthesis, Fru-6P => UDP-MurNAc (M00995)

[Related pathways]
Glycolysis / Gluconeogenesis; Citrate cycle (TCA cycle); Pentose phosphate pathway; Pentose and glucuronate interconversions; Fructose and mannose metabolism; Galactose metabolism; Ascorbate and aldarate metabolism; Fatty acid biosynthesis; Fatty acid degradation; Oxidative phosphorylation; Arginine biosynthesis; Purine metabolism; Pyrimidine metabolism; Alanine, aspartate and glutamate metabolism; Glycine, serine and threonine metabolism; Monobactam biosynthesis; Cysteine and methionine metabolism; Valine, leucine and isoleucine degradation; Valine, leucine and isoleucine biosynthesis; Lysine biosynthesis; Lysine degradation; Arginine and proline metabolism; Histidine metabolism; Tyrosine metabolism; Phenylalanine metabolism; Benzoate degradation; Tryptophan metabolism; Phenylalanine, tyrosine and tryptophan biosynthesis; Novobiocin biosynthesis; beta-Alanine metabolism; Taurine and hypotaurine metabolism; Selenocompound metabolism; Cyanoamino acid metabolism; D-Amino acid metabolism; Glutathione metabolism; Starch and sucrose metabolism; Other glycan degradation; Amino sugar and nucleotide sugar metabolism; Streptomycin biosynthesis; Polyketide sugar unit biosynthesis; Acarbose and validamycin biosynthesis; Lipopolysaccharide biosynthesis; O-Antigen nucleotide sugar biosynthesis; O-Antigen repeat unit biosynthesis; Exopolysaccharide biosynthesis; Peptidoglycan biosynthesis; Teichoic acid biosynthesis; Glycerolipid metabolism; Glycerophospholipid metabolism; Pyruvate metabolism; Chloroalkane and chloroalkene degradation; Naphthalene degradation; Glyoxylate and dicarboxylate metabolism; Nitrotoluene degradation; Propanoate metabolism; Butanoate metabolism; One carbon pool by folate; Methane metabolism; Carbon fixation by Calvin cycle; Other carbon fixation pathways; Thiamine metabolism; Riboflavin metabolism; Nicotinate and nicotinamide metabolism; Pantothenate and CoA biosynthesis; Biotin metabolism; Lipoic acid metabolism; Folate biosynthesis; Porphyrin metabolism; Terpenoid backbone biosynthesis; Nitrogen metabolism; Sulfur metabolism; Biosynthesis of various plant secondary metabolites
